One subsystem of BOFsensitivity_Yl (jdtibochab/sensitivityAnalysis), a genome-scale metabolic model of Yarrowia lipolytica CLIB122: 11 reactions and 9 genes.

1. 3,4-dihydroxy-2-butanone-4-phosphate synthase
   D-Ribulose 5-phosphate → H+ + Formate + 3,4-dihydroxy-2-butanone 4-phosphate  (cytosol)
   Genes: YALI0B08965g

2. riboflavin synthase
   3,4-dihydroxy-2-butanone 4-phosphate + 4-(1-D-Ribitylamino)-5-aminouracil → 2 H2O + Phosphate + 6,7-Dimethyl-8-(1-D-ribityl)lumazine  (cytosol)
   Genes: YALI0A12045g

3. riboflavin synthase
   2 6,7-Dimethyl-8-(1-D-ribityl)lumazine → Riboflavin + 4-(1-D-Ribitylamino)-5-aminouracil  (cytosol)
   Genes: YALI0C01111g

4. riboflavin kinase
   ATP + Riboflavin → H+ + ADP + FMN  (cytosol)
   Genes: YALI0B01826g

5. FMN adenylyltransferase
   H+ + ATP + FMN → Diphosphate + FAD  (cytosol)
   Genes: YALI0D25564g

6. acid phosphatase (secreted)
   FMN + H2O + H+ → Phosphate + Riboflavin  (extracellular space)
   Genes: YALI0C06930g

7. GTP cyclohydrolase II
   3 H2O + GTP → 2 H+ + Formate + 2,5-Diamino-6-(ribosylamino)-4-(3H)-pyrimidinone 5'-phosphate + Diphosphate  (cytosol)
   Genes: YALI0E02288g

8. 2,5-diamino-6-ribosylamino-4(3H)-pyrimidinone 5'-phosphate reductase (NADPH)
   H+ + 2,5-Diamino-6-(ribosylamino)-4-(3H)-pyrimidinone 5'-phosphate + NADPH → 2 5 diamino 6 ribitylamino 4 3H pyrimidinone 5 phosphate + NADP+  (cytosol)
   Genes: YALI0D06501g

9. 2,5-diamino-6-ribitylamino-4(3H)-pyrimidinone 5'-phosphate deaminase
   H+ + H2O + 2 5 diamino 6 ribitylamino 4 3H pyrimidinone 5 phosphate → 5-Amino-6-(5'-phosphoribitylamino)uracil + Ammonia  (cytosol)
   Genes: YALI0F12199g

10. riboflavin kinase
   ATP + Riboflavin → H+ + ADP + FMN  (mitochondrion)
   Genes: YALI0B01826g

11. FMN adenylyltransferase
   H+ + ATP + FMN → Diphosphate + FAD  (mitochondrion)

Genes: YALI0F12199g, YALI0D06501g, YALI0B08965g, YALI0C06930g, YALI0D25564g, YALI0E02288g, YALI0B01826g, YALI0A12045g, YALI0C01111g

Subsystem: Riboflavin metabolism